v4.1.2 (Halion1/dFBA-Y.lipo): beta-Alanine metabolism
Organism: Yarrowia lipolytica
19 reactions and 11 genes.

- acetaldehyde + H2O + NADP(+) → acetate + 2 H+ + NADPH in the cytoplasm. aldehyde dehydrogenase (acetaldehyde, NADP) (EC 1.2.1.4), encoded by YALI0C03025g or YALI0D07942g or YALI0E00264g or YALI0F04444g. PMID 15256563. KEGG R00711. Reaction included due to orthology with S. cerevisiae gene, added by getModelFromHomology
- acetaldehyde + H2O + NAD → acetate + 2 H+ + NADH in the mitochondrion. aldehyde dehydrogenase (acetylaldehyde, NAD) (EC 1.2.1.5), encoded by YALI0C03025g or YALI0D07942g or YALI0E00264g or YALI0F04444g. PMID 15256563. KEGG R00710. Reaction included due to orthology with S. cerevisiae gene, added by getModelFromHomology
- acetaldehyde + H2O + NADP(+) → acetate + 2 H+ + NADPH in the mitochondrion. aldehyde dehydrogenase (acetylaldehyde, NADP) (EC 1.2.1.5), encoded by YALI0C03025g or YALI0D07942g or YALI0E00264g or YALI0F04444g. PMID 15256563. KEGG R00711. Reaction included due to orthology with S. cerevisiae gene, added by getModelFromHomology
- H2O + indol-3-ylacetaldehyde + NAD → 2 H+ + indole-3-acetate + NADH in the mitochondrion. aldehyde dehydrogenase (indole-3-acetaldehyde, NAD) (EC 1.2.1.5), encoded by YALI0C03025g or YALI0D07942g or YALI0E00264g or YALI0F04444g. KEGG R02678. Reaction included due to orthology with S. cerevisiae gene, added by getModelFromHomology
- H2O + indol-3-ylacetaldehyde + NADP(+) → 2 H+ + indole-3-acetate + NADPH in the cytoplasm. aldehyde dehydrogenase (indole-3-acetaldehyde, NADP) (EC 1.2.1.4), encoded by YALI0C03025g or YALI0D07942g or YALI0E00264g or YALI0F04444g. Reaction included due to orthology with S. cerevisiae gene, added by getModelFromHomology
- H2O + indol-3-ylacetaldehyde + NADP(+) → 2 H+ + indole-3-acetate + NADPH in the mitochondrion. aldehyde dehydrogenase (indole-3-acetaldehyde, NADP) (EC 1.2.1.5), encoded by YALI0C03025g or YALI0D07942g or YALI0E00264g or YALI0F04444g. PMID 9675847. Reaction included due to orthology with S. cerevisiae gene, added by getModelFromHomology
- H2O + NAD + phenylacetaldehyde → 2 H+ + NADH + phenylacetic acid in the cytoplasm. aldehyde dehydrogenase (phenylacetaldehyde, NAD) (EC 1.2.1.3), encoded by YALI0C03025g or YALI0D07942g or YALI0E00264g or YALI0F04444g. PMID 8801420. KEGG R02536. Reaction included due to bidirectional BLAST with S. cerevisiae gene, added by getModelFromHomology
- 4-aminobutanal + H2O + NAD → gamma-aminobutyrate + 2 H+ + NADH in the mitochondrion. Aminobutyraldehyde dehydrogenase (EC 1.2.1.5), encoded by YALI0C03025g or YALI0D07942g or YALI0E00264g or YALI0F04444g. KEGG R02549.
- H2O + oxygen + N(1)-acetylspermine → hydrogen peroxide + 3-aminopropanal + N(1)-acetylspermidine in the cytoplasm. poylamine oxidase (EC 1.5.3.17), encoded by YALI0B23430g. PMID 12670477. Reaction curated in iYali4.0
- H2O + oxygen + N(1)-acetylspermidine → hydrogen peroxide + 3-aminopropanal + N-acetylputrescine in the cytoplasm. polyamine oxidase (EC 1.5.3.17), encoded by YALI0B23430g. PMID 12670477. Reaction curated in iYali4.0
- H2O + NAD + 3-aminopropanal → beta-alanine + 2 H+ + NADH in the cytoplasm. aldehyde dehydrogenase (3-aminopropanal, NAD) (EC 1.2.1.3), encoded by YALI0C03025g or YALI0D07942g or YALI0E00264g or YALI0F04444g. PMID 12586697. Reaction included due to bidirectional BLAST with S. cerevisiae gene, added by getModelFromHomology
- (R)-pantoate + ATP + beta-alanine → (R)-pantothenate + AMP + diphosphate + H+ in the cytoplasm. pantothenate synthase (EC 6.3.2.1), encoded by YALI0B06006g. KEGG R02473. Reaction included due to orthology and bidirectional BLAST with S. cerevisiae gene, added by getModelFromHomology
- putrescine + S-adenosylmethioninamine → 5'-S-methyl-5'-thioadenosine + H+ + spermidine in the cytoplasm. spermidine synthase (EC 2.5.1.16), encoded by YALI0E04763g or YALI0E33143g. KEGG R01920.
- S-adenosylmethioninamine + spermidine → 5'-S-methyl-5'-thioadenosine + H+ + spermine in the cytoplasm. spermine synthase (EC 2.5.1.22), encoded by YALI0E04763g or YALI0E33143g. KEGG R02869.
- H2O + oxygen + spermine → hydrogen peroxide + spermidine + 3-aminopropanal in the cytoplasm. poylamine oxidase (EC 1.5.3.17), encoded by YALI0B23430g. PMID 12670477. Reaction curated in iYali4.0
- acetaldehyde + H2O + NAD → acetate + H+ + NADH in the cytoplasm. acetaldehyde dehydrogenase (EC 1.2.1.3), encoded by YALI0C03025g or YALI0D07942g or YALI0E00264g or YALI0F04444g. KEGG R00711. Reaction included due to bidirectional BLAST with S. cerevisiae gene, added by getModelFromHomology
- H+ + L-aspartate → beta-alanine + CO2 in the cytoplasm. L-aspartate 1-carboxy-lyase (beta-alanine-forming) (EC 4.1.1.15), encoded by YALI0F08415g or YALI0C16753g. Reaction included from KEGG
- 2-oxoglutarate + gamma-aminobutyrate → L-glutamate + succinic semialdehyde in the cytoplasm. 4-aminobutyrate transaminase (EC 2.6.1.19), encoded by YALI0E18238g. PMID 10590462. KEGG R01648. Reaction included due to bidirectional BLAST with S. cerevisiae gene, added by getModelFromHomology
- H+ + L-glutamate → CO2 + gamma-aminobutyrate in the cytoplasm. glutamate decarboxylase (EC 4.1.1.15), encoded by YALI0F08415g. PMID 11031268. KEGG R00261. Reaction included due to orthology and bidirectional BLAST with S. cerevisiae gene, added by getModelFromHomology